Lysine degradation - Burkholderia sp. CCGE1003
KEGG pathway bgf00310
Organism: Burkholderia sp. CCGE1003 (Prokaryotes > Bacteria > Betaproteobacteria > Burkholderia)
Projected from a reference pathway through KEGG orthologs, so not all of it need apply to this organism.
Class: Metabolism > Amino acid metabolism

Reactions
- 5-Oxopentanoate <=> Glutarate. 5-Oxopentanoate + NAD+ + H2O <=> Glutarate + NADH + H+ (R02401, EC 1.2.1.20). Catalysed by succinate-semialdehyde dehydrogenase / glutarate-semialdehyde dehydrogenase: BC1003_0628, BC1003_4348, BC1003_1817, BC1003_5264, BC1003_4668.
- Glutarate => Glutaryl-CoA. Glutarate + Succinyl-CoA <=> Glutaryl-CoA + Succinate (R13035, EC 2.8.3.-). Catalysed by glutaryl-CoA transferase: BC1003_2439, BC1003_6054, BC1003_0651.
- Glutaryl-CoA => Crotonoyl-CoA. Glutaryl-CoA + Electron-transferring flavoprotein <=> Crotonoyl-CoA + Reduced electron-transferring flavoprotein + CO2 (R02488, EC 1.3.8.6). Catalysed by glutaryl-CoA dehydrogenase: BC1003_0498.
- Crotonoyl-CoA => (S)-3-Hydroxybutanoyl-CoA. (S)-3-Hydroxybutanoyl-CoA <=> Crotonoyl-CoA + H2O (R03026, EC 4.2.1.17). Catalysed by enoyl-CoA hydratase: BC1003_3071.
- Acetoacetyl-CoA => Acetyl-CoA. 2 Acetyl-CoA <=> CoA + Acetoacetyl-CoA (R00238, EC 2.3.1.16, 2.3.1.9). Catalysed by acetyl-CoA C-acetyltransferase: BC1003_0202, BC1003_0698, BC1003_1557, BC1003_1562, BC1003_1641, BC1003_1956, BC1003_5944.
- L-Lysine <=> D-Lysine (R00460, EC 5.1.1.10). Catalysed by amino-acid racemase: BC1003_1146.
- D-Lysine <=> 6-Amino-2-oxohexanoate (R13034). Catalysed by D-lysine oxidase: BC1003_5245.
- Delta1-Piperideine-2-carboxylate => L-Pipecolate. L-Pipecolate + NADP+ <=> Delta1-Piperideine-2-carboxylate + NADPH + H+ (R02203, EC 1.5.1.1). Catalysed by 1-piperideine-2-carboxylate/1-pyrroline-2-carboxylate reductase [NAD(P)H]: BC1003_5729.
- L-2-Aminoadipate 6-semialdehyde <=> L-2-Aminoadipate (R13037). Catalysed by L-aminoadipate-semialdehyde dehydrogenase: BC1003_4459.
- [Dihydrolipoyllysine-residue succinyltransferase] S-glutaryldihydrolipoyllysine => Glutaryl-CoA. Glutaryl-CoA + Enzyme N6-(dihydrolipoyl)lysine <=> CoA + [Dihydrolipoyllysine-residue succinyltransferase] S-glutaryldihydrolipoyllysine (R02571, EC 2.3.1.61). Catalysed by 2-oxoglutarate dehydrogenase E2 component (dihydrolipoamide succinyltransferase): BC1003_1988.
- Enzyme N6-(dihydrolipoyl)lysine => Enzyme N6-(lipoyl)lysine. Enzyme N6-(dihydrolipoyl)lysine + NAD+ <=> Enzyme N6-(lipoyl)lysine + NADH + H+ (R07618, EC 1.8.1.4). Catalysed by dihydrolipoyl dehydrogenase: BC1003_1155, BC1003_1987, BC1003_5962.
- D-Lysine <=> 6-Amino-2-oxohexanoate. D-Lysine + 2-Oxo acid <=> 6-Amino-2-oxohexanoate + D-Amino acid (R02851, EC 2.6.1.21). Catalysed by D-alanine transaminase: BC1003_0238.
- Delta1-Piperideine-2-carboxylate => L-Pipecolate. L-Pipecolate + NAD+ <=> Delta1-Piperideine-2-carboxylate + NADH + H+ (R02201, EC 1.5.1.1). Catalysed by 1-piperideine-2-carboxylate/1-pyrroline-2-carboxylate reductase [NAD(P)H]: BC1003_5729.
- 4-Trimethylammoniobutanal => 4-Trimethylammoniobutanoate. 4-Trimethylammoniobutanal + NAD+ + H2O <=> 4-Trimethylammoniobutanoate + NADH + H+ (R03283, EC 1.2.1.3). Catalysed by aldehyde dehydrogenase (NAD+): BC1003_0925, BC1003_4170, BC1003_1806, BC1003_2073, BC1003_4336, BC1003_5011, BC1003_1908, BC1003_4291.
